# Metabolic pathways - Thermoactinomyces vulgaris (part 2 of 6)
KEGG pathway tvu01100
Organism: Thermoactinomyces vulgaris (Prokaryotes > Bacteria > Bacilli > Thermoactinomyces)
Genes are placed on KEGG's reference pathway by orthology. The organism may not use every step.

PreQ1 biosynthesis, GTP => 7-Aminomethyl-7-deazaguanine (module M00988, complete in this genome)
2. Formamidopyrimidine nucleoside triphosphate <=> 2,5-Diaminopyrimidine nucleoside triphosphate. Formamidopyrimidine nucleoside triphosphate + H2O <=> 2,5-Diaminopyrimidine nucleoside triphosphate + Formate (R05046, EC 3.5.4.16). Catalysed by GTP cyclohydrolase IA: folE.
3. 2,5-Diaminopyrimidine nucleoside triphosphate <=> 2,5-Diamino-6-(5'-triphosphoryl-3',4'-trihydroxy-2'-oxopentyl)-amino-4-oxopyrimidine (R05048, EC 3.5.4.16). Catalysed by GTP cyclohydrolase IA: folE.
4. 2,5-Diamino-6-(5'-triphosphoryl-3',4'-trihydroxy-2'-oxopentyl)-amino-4-oxopyrimidine <=> 7,8-Dihydroneopterin 3'-triphosphate. 7,8-Dihydroneopterin 3'-triphosphate + H2O <=> 2,5-Diamino-6-(5'-triphosphoryl-3',4'-trihydroxy-2'-oxopentyl)-amino-4-oxopyrimidine (R04639, EC 3.5.4.16). Catalysed by GTP cyclohydrolase IA: folE.
5. 7,8-Dihydroneopterin 3'-triphosphate <=> 6-Carboxy-5,6,7,8-tetrahydropterin. 7,8-Dihydroneopterin 3'-triphosphate + H2O <=> 6-Carboxy-5,6,7,8-tetrahydropterin + Acetaldehyde + Triphosphate (R09959, EC 4.1.2.50). Catalysed by 6-pyruvoyltetrahydropterin/6-carboxytetrahydropterin synthase: AB849_007090.
6. 6-Carboxy-5,6,7,8-tetrahydropterin <=> 7-Carboxy-7-carbaguanine. 6-Carboxy-5,6,7,8-tetrahydropterin <=> 7-Carboxy-7-carbaguanine + Ammonia (R10002, EC 4.3.99.3). Catalysed by 7-carboxy-7-deazaguanine synthase: AB849_007080.
7. 7-Carboxy-7-carbaguanine <=> 7-Cyano-7-carbaguanine. 2 ATP + Ammonia + 7-Carboxy-7-carbaguanine <=> 2 AMP + 2 Diphosphate + 7-Cyano-7-carbaguanine (R09978, EC 6.3.4.20). Catalysed by 7-cyano-7-deazaguanine synthase: queC (AB849_007085).
8. 7-Cyano-7-carbaguanine <=> 7-Aminomethyl-7-carbaguanine. 7-Aminomethyl-7-carbaguanine + 2 NADP+ <=> 7-Cyano-7-carbaguanine + 2 NADPH + 2 H+ (R07605, EC 1.7.1.13). Catalysed by 7-cyano-7-deazaguanine reductase: queF (AB849_007095).

Shikimate pathway, phosphoenolpyruvate + erythrose-4P => chorismate (module M00022, complete in this genome)
1. Phosphoenolpyruvate + D-Erythrose 4-phosphate <=> 2-Dehydro-3-deoxy-D-arabino-heptonate 7-phosphate. Phosphoenolpyruvate + D-Erythrose 4-phosphate + H2O <=> 2-Dehydro-3-deoxy-D-arabino-heptonate 7-phosphate + Orthophosphate (R01826, EC 2.5.1.54). Catalysed by 3-deoxy-7-phosphoheptulonate synthase / chorismate mutase: aroF (AB849_007675).
2. 2-Dehydro-3-deoxy-D-arabino-heptonate 7-phosphate <=> 3-Dehydroquinate. 2-Dehydro-3-deoxy-D-arabino-heptonate 7-phosphate <=> 3-Dehydroquinate + Orthophosphate (R03083, EC 4.2.3.4). Catalysed by 3-dehydroquinate synthase: AB849_011950.
3. 3-Dehydroquinate <=> 3-Dehydroshikimate. 3-Dehydroquinate <=> 3-Dehydroshikimate + H2O (R03084, EC 4.2.1.10). Catalysed by 3-dehydroquinate dehydratase I: AB849_003970.
4. 3-Dehydroshikimate <=> Shikimate. Shikimate + NADP+ <=> 3-Dehydroshikimate + NADPH + H+ (R02413, EC 1.1.1.25). Catalysed by shikimate dehydrogenase: aroE (AB849_008615).
5. Shikimate <=> Shikimate 3-phosphate. ATP + Shikimate <=> ADP + Shikimate 3-phosphate (R02412, EC 2.7.1.71). Catalysed by shikimate kinase: AB849_003965.
6. Shikimate 3-phosphate <=> 5-O-(1-Carboxyvinyl)-3-phosphoshikimate. Phosphoenolpyruvate + Shikimate 3-phosphate <=> Orthophosphate + 5-O-(1-Carboxyvinyl)-3-phosphoshikimate (R03460, EC 2.5.1.19). Catalysed by 3-phosphoshikimate 1-carboxyvinyltransferase: aroA (AB849_011905).
7. 5-O-(1-Carboxyvinyl)-3-phosphoshikimate <=> Chorismate. 5-O-(1-Carboxyvinyl)-3-phosphoshikimate <=> Chorismate + Orthophosphate (R01714, EC 4.2.3.5). Catalysed by chorismate synthase: AB849_011955.

UDP-MurNAc biosynthesis, Fru-6P => UDP-MurNAc (module M00995, complete in this genome)
1. D-Fructose 6-phosphate <=> D-Glucosamine 6-phosphate. L-Glutamine + D-Fructose 6-phosphate <=> L-Glutamate + D-Glucosamine 6-phosphate (R00768, EC 2.6.1.16). Catalysed by glutamine---fructose-6-phosphate transaminase (isomerizing): glmS (AB849_003570).
2. D-Glucosamine 6-phosphate <=> alpha-D-Glucosamine 1-phosphate. alpha-D-Glucosamine 1-phosphate <=> D-Glucosamine 6-phosphate (R02060, EC 5.4.2.10). Catalysed by phosphoglucosamine mutase: AB849_003575.
3. alpha-D-Glucosamine 1-phosphate <=> N-Acetyl-alpha-D-glucosamine 1-phosphate. Acetyl-CoA + alpha-D-Glucosamine 1-phosphate <=> CoA + N-Acetyl-alpha-D-glucosamine 1-phosphate (R05332, EC 2.3.1.157). Catalysed by bifunctional UDP-N-acetylglucosamine pyrophosphorylase / glucosamine-1-phosphate N-acetyltransferase: glmU (AB849_004355).
4. N-Acetyl-alpha-D-glucosamine 1-phosphate <=> UDP-N-acetyl-alpha-D-glucosamine. UTP + N-Acetyl-alpha-D-glucosamine 1-phosphate <=> Diphosphate + UDP-N-acetyl-alpha-D-glucosamine (R00416, EC 2.7.7.23). Catalysed by bifunctional UDP-N-acetylglucosamine pyrophosphorylase / glucosamine-1-phosphate N-acetyltransferase: glmU.
5. UDP-N-acetyl-alpha-D-glucosamine <=> UDP-N-acetyl-3-(1-carboxyvinyl)-D-glucosamine. Phosphoenolpyruvate + UDP-N-acetyl-alpha-D-glucosamine <=> UDP-N-acetyl-3-(1-carboxyvinyl)-D-glucosamine + Orthophosphate (R00660, EC 2.5.1.7). Catalysed by UDP-N-acetylglucosamine 1-carboxyvinyltransferase: murA (AB849_005470), murA (AB849_009510).
6. UDP-N-acetyl-3-(1-carboxyvinyl)-D-glucosamine <=> UDP-N-acetylmuramate. UDP-N-acetylmuramate + NAD+ <=> UDP-N-acetyl-3-(1-carboxyvinyl)-D-glucosamine + NADH + H+ (R03191, EC 1.3.1.98). Catalysed by UDP-N-acetylmuramate dehydrogenase: murB (AB849_009505). Alternatively: UDP-N-acetylmuramate + NADP+ <=> UDP-N-acetyl-3-(1-carboxyvinyl)-D-glucosamine + NADPH + H+ (R03192, EC 1.3.1.98). Catalysed by UDP-N-acetylmuramate dehydrogenase: murB.

Glyoxylate cycle (module M00012, complete in this genome)
1. Acetyl-CoA + Oxaloacetate <=> Citrate. Reaction R00351 (citZ), as in step 1 of module M00009.
2. Citrate <=> cis-Aconitate. Reaction R01325 (acnA), as in step 2 of module M00009.
3. cis-Aconitate <=> Isocitrate. Reaction R01900 (acnA), as in step 2 of module M00009.
4. Isocitrate <=> Glyoxylate. Isocitrate <=> Succinate + Glyoxylate (R00479, EC 4.1.3.1). Catalysed by isocitrate/methylisocitrate lyase: aceA (AB849_002550).
5. Acetyl-CoA + Glyoxylate <=> (S)-Malate. (S)-Malate + CoA <=> Acetyl-CoA + H2O + Glyoxylate (R00472, EC 2.3.3.9). Catalysed by malate synthase: aceB (AB849_002555).
6. (S)-Malate <=> Oxaloacetate. Reaction R00342 (mdh), as in step 10 of module M00009.

Ornithine biosynthesis, glutamate => ornithine (module M00028, complete in this genome)
1. L-Glutamate <=> N-Acetyl-L-glutamate. Acetyl-CoA + L-Glutamate <=> CoA + N-Acetyl-L-glutamate (R00259, EC 2.3.1.1). Catalysed by amino-acid N-acetyltransferase: AB849_005310; glutamate N-acetyltransferase / amino-acid N-acetyltransferase: argJ (AB849_005695).
2. N-Acetyl-L-glutamate <=> N-Acetyl-L-glutamate 5-phosphate. ATP + N-Acetyl-L-glutamate <=> ADP + N-Acetyl-L-glutamate 5-phosphate (R02649, EC 2.7.2.8). Catalysed by acetylglutamate kinase: argB (AB849_005700).
3. N-Acetyl-L-glutamate 5-phosphate <=> N-Acetyl-L-glutamate 5-semialdehyde. N-Acetyl-L-glutamate 5-semialdehyde + Orthophosphate + NADP+ <=> N-Acetyl-L-glutamate 5-phosphate + NADPH + H+ (R03443, EC 1.2.1.38). Catalysed by N-acetyl-gamma-glutamyl-phosphate reductase: argC (AB849_005690).
4. N-Acetyl-L-glutamate 5-semialdehyde <=> N-Acetylornithine. N-Acetylornithine + 2-Oxoglutarate <=> N-Acetyl-L-glutamate 5-semialdehyde + L-Glutamate (R02283, EC 2.6.1.11). Catalysed by acetylornithine/N-succinyldiaminopimelate aminotransferase: AB849_002585, AB849_005705.
5. N-Acetylornithine <=> L-Ornithine. N-Acetylornithine + L-Glutamate <=> L-Ornithine + N-Acetyl-L-glutamate (R02282, EC 2.3.1.35). Catalysed by glutamate N-acetyltransferase / amino-acid N-acetyltransferase: argJ.

Guanine ribonucleotide biosynthesis, IMP => GDP,GTP (module M00050, complete in this genome)
1. IMP <=> Xanthosine 5'-phosphate. IMP + NAD+ + H2O <=> Xanthosine 5'-phosphate + NADH + H+ (R01130, EC 1.1.1.205). Catalysed by IMP dehydrogenase: guaB (AB849_004820).
2. Xanthosine 5'-phosphate <=> GMP. ATP + Xanthosine 5'-phosphate + Ammonia <=> AMP + Diphosphate + GMP (R01230, EC 6.3.5.2). Catalysed by GMP synthase (glutamine-hydrolysing): guaA (AB849_003085). Alternatively: ATP + Xanthosine 5'-phosphate + L-Glutamine + H2O <=> AMP + Diphosphate + GMP + L-Glutamate (R01231, EC 6.3.5.2). Catalysed by GMP synthase (glutamine-hydrolysing): guaA.
3. GMP <=> GDP. ATP + GMP <=> ADP + GDP (R00332, EC 2.7.4.8). Catalysed by guanylate kinase: AB849_009695.
4. GDP <=> GTP. ATP + GDP <=> ADP + GTP (R00330, EC 2.7.4.6). Catalysed by nucleoside-diphosphate kinase: AB849_011960.

Pyrimidine ribonucleotide biosynthesis, UMP => UDP/UTP,CDP/CTP (module M00052, complete in this genome)
1. UMP <=> UDP. ATP + UMP <=> ADP + UDP (R00158, EC 2.7.4.22). Catalysed by uridylate kinase: AB849_010170.
2. UDP <=> UTP. ATP + UDP <=> ADP + UTP (R00156, EC 2.7.4.6). Catalysed by nucleoside-diphosphate kinase: AB849_011960.
3. UTP <=> CTP. ATP + UTP + Ammonia <=> ADP + Orthophosphate + CTP (R00571, EC 6.3.4.2). Catalysed by CTP synthase: AB849_005215. Alternatively: ATP + UTP + L-Glutamine + H2O <=> ADP + Orthophosphate + CTP + L-Glutamate (R00573, EC 6.3.4.2). Catalysed by CTP synthase: AB849_005215.
4. CTP <=> CDP. ATP + CDP <=> ADP + CTP (R00570, EC 2.7.4.6). Catalysed by nucleoside-diphosphate kinase: AB849_011960.

NAD biosynthesis, aspartate => quinolinate => NAD (module M00115, complete in this genome)
1. L-Aspartate <=> Iminoaspartate. L-Aspartate + Oxygen <=> Iminoaspartate + Hydrogen peroxide (R00481, EC 1.4.3.16). Catalysed by L-aspartate oxidase: AB849_007350.
2. Iminoaspartate <=> Quinolinate. Quinolinate + 2 H2O + Orthophosphate <=> Iminoaspartate + Glycerone phosphate (R04292, EC 2.5.1.72). Catalysed by quinolinate synthase: nadA (AB849_007360).
3. Quinolinate <=> Nicotinate D-ribonucleotide. Nicotinate D-ribonucleotide + Diphosphate + CO2 <=> Quinolinate + 5-Phospho-alpha-D-ribose 1-diphosphate (R03348, EC 2.4.2.19). Catalysed by nicotinate-nucleotide pyrophosphorylase (carboxylating): nadC (AB849_007355).
4. Nicotinate D-ribonucleotide <=> Deamino-NAD+. ATP + Nicotinate D-ribonucleotide <=> Diphosphate + Deamino-NAD+ (R03005, EC 2.7.7.18). Catalysed by nicotinate-nucleotide adenylyltransferase: AB849_008620.
5. Deamino-NAD+ <=> NAD+. ATP + Deamino-NAD+ + Ammonia <=> AMP + Diphosphate + NAD+ (R00189, EC 6.3.1.5). Catalysed by NAD+ synthase: AB849_012890.

Pantothenate biosynthesis, valine/L-aspartate => pantothenate (module M00119, complete in this genome)
1. L-Valine <=> 3-Methyl-2-oxobutanoic acid. Reaction R01214 (ilvE), as in step 5 of module M00019.
2. 3-Methyl-2-oxobutanoic acid <=> 2-Dehydropantoate. 5,10-Methylenetetrahydrofolate + 3-Methyl-2-oxobutanoic acid + H2O <=> Tetrahydrofolate + 2-Dehydropantoate (R01226, EC 2.1.2.11). Catalysed by 3-methyl-2-oxobutanoate hydroxymethyltransferase: panB (AB849_011770).
3. 2-Dehydropantoate <=> (R)-Pantoate. (R)-Pantoate + NADP+ <=> 2-Dehydropantoate + NADPH + H+ (R02472, EC 1.1.1.169). Catalysed by 2-dehydropantoate 2-reductase: AB849_005230, AB849_009430.
4. New starting compound: L-Aspartate <=> beta-Alanine. L-Aspartate <=> beta-Alanine + CO2 (R00489, EC 4.1.1.11). Catalysed by aspartate 1-decarboxylase: AB849_011760.
5. (R)-Pantoate + beta-Alanine <=> Pantothenate. ATP + (R)-Pantoate + beta-Alanine <=> AMP + Diphosphate + Pantothenate (R02473, EC 6.3.2.1). Catalysed by pantoate--beta-alanine ligase: AB849_011765.

Pentose phosphate pathway, non-oxidative phase, fructose-6P => ribose-5P (module M00007, complete in this genome)
1. D-Fructose 6-phosphate + D-Glyceraldehyde 3-phosphate <=> D-Erythrose 4-phosphate + D-Xylulose 5-phosphate (R01067, EC 2.2.1.1). Catalysed by transketolase: tkt (AB849_008195).
2. D-Erythrose 4-phosphate + D-Fructose 6-phosphate <=> Sedoheptulose 7-phosphate + D-Glyceraldehyde 3-phosphate. Sedoheptulose 7-phosphate + D-Glyceraldehyde 3-phosphate <=> D-Erythrose 4-phosphate + D-Fructose 6-phosphate (R08575, EC 2.2.1.2). Catalysed by transaldolase: fsa (AB849_005260).
3. Sedoheptulose 7-phosphate + D-Glyceraldehyde 3-phosphate <=> D-Ribose 5-phosphate + D-Xylulose 5-phosphate (R01641, EC 2.2.1.1). Catalysed by transketolase: tkt.
4. D-Xylulose 5-phosphate <=> D-Ribulose 5-phosphate. D-Ribulose 5-phosphate <=> D-Xylulose 5-phosphate (R01529, EC 5.1.3.1). Catalysed by ribulose-phosphate 3-epimerase: AB849_009765.
5. D-Ribulose 5-phosphate <=> D-Ribose 5-phosphate. D-Ribose 5-phosphate <=> D-Ribulose 5-phosphate (R01056, EC 5.3.1.6). Catalysed by ribose 5-phosphate isomerase B: rpiB (AB849_005335).

Coenzyme A biosynthesis, pantothenate => CoA (module M00120, complete in this genome)
1. Pantothenate <=> D-4'-Phosphopantothenate. ATP + Pantothenate <=> ADP + D-4'-Phosphopantothenate (R03018, EC 2.7.1.33). Catalysed by type III pantothenate kinase: AB849_004245.
2. D-4'-Phosphopantothenate <=> (R)-4'-Phosphopantothenoyl-L-cysteine. CTP + D-4'-Phosphopantothenate + L-Cysteine <=> CMP + Diphosphate + (R)-4'-Phosphopantothenoyl-L-cysteine (R04231, EC 6.3.2.5). Catalysed by phosphopantothenoylcysteine decarboxylase / phosphopantothenate---cysteine ligase: coaBC (AB849_009705).
3. (R)-4'-Phosphopantothenoyl-L-cysteine <=> Pantetheine 4'-phosphate. (R)-4'-Phosphopantothenoyl-L-cysteine <=> Pantetheine 4'-phosphate + CO2 (R03269, EC 4.1.1.36). Catalysed by phosphopantothenoylcysteine decarboxylase / phosphopantothenate---cysteine ligase: coaBC.
4. Pantetheine 4'-phosphate <=> Dephospho-CoA. ATP + Pantetheine 4'-phosphate <=> Diphosphate + Dephospho-CoA (R03035, EC 2.7.7.3). Catalysed by pantetheine-phosphate adenylyltransferase: AB849_009835.
5. Dephospho-CoA <=> CoA. ATP + Dephospho-CoA <=> ADP + CoA (R00130, EC 2.7.1.24). Catalysed by dephospho-CoA kinase: AB849_001045.

Adenine ribonucleotide biosynthesis, IMP => ADP,ATP (module M00049, complete in this genome)
1. IMP <=> N6-(1,2-Dicarboxyethyl)-AMP. GTP + IMP + L-Aspartate <=> GDP + Orthophosphate + N6-(1,2-Dicarboxyethyl)-AMP (R01135, EC 6.3.4.4). Catalysed by adenylosuccinate synthase: AB849_004995.
2. N6-(1,2-Dicarboxyethyl)-AMP <=> AMP. N6-(1,2-Dicarboxyethyl)-AMP <=> Fumarate + AMP (R01083, EC 4.3.2.2). Catalysed by adenylosuccinate lyase: purB.
3. AMP <=> ADP. ATP + AMP <=> 2 ADP (R00127, EC 2.7.4.3). Catalysed by adenylate kinase: AB849_003850.
4. ADP <=> ATP. ATP + NDP <=> ADP + Nucleoside triphosphate (R00331, EC 2.7.4.6). Catalysed by nucleoside-diphosphate kinase: AB849_011960.

Polyamine biosynthesis, arginine => agmatine => putrescine => spermidine (module M00133, complete in this genome)
1. L-Arginine <=> Agmatine. L-Arginine <=> Agmatine + CO2 (R00566, EC 4.1.1.19). Catalysed by arginine decarboxylase: AB849_009295.
2. Agmatine <=> Putrescine. Agmatine + H2O <=> Putrescine + Urea (R01157, EC 3.5.3.11). Catalysed by agmatinase: speB (AB849_005090).
3. New starting compound: S-Adenosyl-L-methionine <=> S-Adenosylmethioninamine. Reaction R00178 (AB849_006390), as in step 2 of module M00034.
4. S-Adenosylmethioninamine + Putrescine <=> Spermidine. Reaction R01920 (AB849_000245, AB849_005085), as in step 3 of module M00034.

Formaldehyde assimilation, ribulose monophosphate pathway (module M00345, complete in this genome)
1. D-Ribulose 5-phosphate + Formaldehyde <=> D-arabino-Hex-3-ulose 6-phosphate (R05338, EC 4.1.2.43). Catalysed by 3-hexulose-6-phosphate synthase: AB849_007475.
2. D-arabino-Hex-3-ulose 6-phosphate <=> D-Fructose 6-phosphate (R05339, EC 5.3.1.27). Catalysed by 6-phospho-3-hexuloisomerase: hxlB (AB849_007480).
3. D-Fructose 6-phosphate <=> D-Fructose 1,6-bisphosphate. Reaction R00756 (pfkA), as in step 3 of module M00001.
4. D-Fructose 1,6-bisphosphate <=> D-Glyceraldehyde 3-phosphate. Reaction R01068 (AB849_005255), as in step 4 of module M00001.

Histidine degradation, histidine => N-formiminoglutamate => glutamate (module M00045, complete in this genome)
1. L-Histidine <=> Urocanate. L-Histidine <=> Urocanate + Ammonia (R01168, EC 4.3.1.3). Catalysed by histidine ammonia-lyase: hutH (AB849_012660).
2. Urocanate <=> 4-Imidazolone-5-propanoate. 4-Imidazolone-5-propanoate <=> Urocanate + H2O (R02914, EC 4.2.1.49). Catalysed by urocanate hydratase: hutU (AB849_007020).
3. 4-Imidazolone-5-propanoate <=> N-Formimino-L-glutamate. 4-Imidazolone-5-propanoate + H2O <=> N-Formimino-L-glutamate (R02288, EC 3.5.2.7). Catalysed by imidazolonepropionase: AB849_007025.
4. N-Formimino-L-glutamate <=> N-Formyl-L-glutamate. Reaction R02286. No gene is listed for this step.
5. N-Formyl-L-glutamate <=> L-Glutamate. Reaction R00525. No gene is listed for this step.
Alternative to steps 4-5: N-Formimino-L-glutamate <=> L-Glutamate. N-Formimino-L-glutamate + H2O <=> L-Glutamate + Formamide (R02285, EC 3.5.3.8). Catalysed by formiminoglutamase: AB849_007030.

Betaine biosynthesis, choline => betaine (module M00555, complete in this genome)
1. Choline <=> Betaine aldehyde. Choline + NAD+ <=> Betaine aldehyde + NADH + H+ (R08557, EC 1.1.1.1). Catalysed by choline dehydrogenase: AB849_010995. Alternatively: Choline + NADP+ <=> Betaine aldehyde + NADPH + H+ (R08558, EC 1.1.1.1). Catalysed by choline dehydrogenase: AB849_010995.
2. Betaine aldehyde <=> Betaine. Betaine aldehyde + NAD+ + H2O <=> Betaine + NADH + 2 H+ (R02565, EC 1.2.1.8). Catalysed by betaine-aldehyde dehydrogenase: betB (AB849_010990). Alternatively: Betaine aldehyde + NADP+ + H2O <=> Betaine + NADPH + 2 H+ (R02566, EC 1.2.1.8). Catalysed by betaine-aldehyde dehydrogenase: betB.

Glycine cleavage system (module M00621, complete in this genome)
1. Glycine + Lipoylprotein <=> [Protein]-S8-aminomethyldihydrolipoyllysine + CO2 (R03425, EC 1.4.4.2). Catalysed by glycine cleavage system P protein (glycine dehydrogenase) subunit 1: AB849_012715; glycine cleavage system P protein (glycine dehydrogenase) subunit 2: AB849_012710.
2. [Protein]-S8-aminomethyldihydrolipoyllysine + Tetrahydrofolate <=> Dihydrolipoylprotein + 5,10-Methylenetetrahydrofolate + Ammonia (R04125, EC 2.1.2.10). Catalysed by glycine cleavage system T protein (aminomethyltransferase): gcvT (AB849_012720).
3. Dihydrolipoylprotein <=> Lipoylprotein. Dihydrolipoylprotein + NAD+ <=> Lipoylprotein + NADH + H+ (R03815, EC 1.8.1.4). Catalysed by dihydrolipoyl dehydrogenase: lpdA.
4. From the substrate of step 2: Glycine + Tetrahydrofolate <=> Ammonia + 5,10-Methylenetetrahydrofolate. Glycine + Tetrahydrofolate + NAD+ <=> 5,10-Methylenetetrahydrofolate + Ammonia + CO2 + NADH + H+ (R01221, EC 1.4.1.27). Catalysed by glycine cleavage system P protein (glycine dehydrogenase) subunit 1: AB849_012715; glycine cleavage system P protein (glycine dehydrogenase) subunit 2: AB849_012710; dihydrolipoyl dehydrogenase: lpdA; glycine cleavage system T protein (aminomethyltransferase): gcvT; glycine cleavage system H protein: gcvH (AB849_006925).

Leucine biosynthesis, 2-oxoisovalerate => 2-oxoisocaproate (module M00432, complete in this genome)
1. 3-Methyl-2-oxobutanoic acid + Acetyl-CoA <=> alpha-Isopropylmalate. alpha-Isopropylmalate + CoA <=> Acetyl-CoA + 3-Methyl-2-oxobutanoic acid + H2O (R01213, EC 2.3.3.13). Catalysed by 2-isopropylmalate synthase: AB849_000940.
2. alpha-Isopropylmalate => (2R,3S)-3-Isopropylmalate. alpha-Isopropylmalate <=> 2-Isopropylmaleate + H2O (R03968, EC 4.2.1.33). Catalysed by 3-isopropylmalate/(R)-2-methylmalate dehydratase large subunit: leuC (AB849_007565); 3-isopropylmalate/(R)-2-methylmalate dehydratase small subunit: leuD (AB849_007560). Then: (2R,3S)-3-Isopropylmalate <=> 2-Isopropylmaleate + H2O (R04001, EC 4.2.1.33). Catalysed by 3-isopropylmalate/(R)-2-methylmalate dehydratase large subunit: leuC; 3-isopropylmalate/(R)-2-methylmalate dehydratase small subunit: leuD.
3. (2R,3S)-3-Isopropylmalate <=> 4-Methyl-2-oxopentanoate. (2R,3S)-3-Isopropylmalate + NAD+ <=> (2S)-2-Isopropyl-3-oxosuccinate + NADH + H+ (R04426, EC 1.1.1.85). Catalysed by 3-isopropylmalate dehydrogenase: leuB (AB849_000935). Then: 4-Methyl-2-oxopentanoate + CO2 <=> (2S)-2-Isopropyl-3-oxosuccinate (R01652). Non-enzymatic.

Fatty acid biosynthesis, initiation (module M00082, complete in this genome)
1. Acetyl-CoA <=> Malonyl-CoA. ATP + Acetyl-CoA + HCO3- <=> ADP + Orthophosphate + Malonyl-CoA (R00742, EC 6.4.1.2). Catalysed by acetyl-CoA carboxylase, biotin carboxylase subunit: AB849_009405, accC (AB849_012535); acetyl-CoA carboxylase carboxyl transferase subunit alpha: AB849_001225; acetyl-CoA carboxylase carboxyl transferase subunit beta: AB849_001230; acetyl-CoA carboxylase biotin carboxyl carrier protein: AB849_009410, accB (AB849_012540).
2. Malonyl-CoA <=> Malonyl-[acyl-carrier protein]. Malonyl-CoA + Acyl-carrier protein <=> CoA + Malonyl-[acyl-carrier protein] (R01626, EC 2.3.1.39). Catalysed by [acyl-carrier-protein] S-malonyltransferase: fabD (AB849_009880).
3. From the substrate of step 1: Acetyl-CoA <=> Acetyl-[acyl-carrier protein]. Reaction R01624. No gene is listed for this step.
4. Acetyl-[acyl-carrier protein] + Malonyl-[acyl-carrier protein] <=> Acetoacetyl-[acp]. Reaction R04355 (fabF), as in step 1 of module M00083.
Alternative to steps 3-4: Acetyl-CoA + Malonyl-[acyl-carrier protein] <=> Acetoacetyl-[acp]. Acetyl-CoA + Malonyl-[acyl-carrier protein] <=> Acetoacetyl-[acp] + CoA + CO2 (R10707, EC 2.3.1.180). Catalysed by 3-oxoacyl-[acyl-carrier-protein] synthase III: AB849_009875.

Proline metabolism (module M00972, complete in this genome)
1. L-Ornithine <=> L-Glutamate 5-semialdehyde. L-Ornithine + 2-Oxoglutarate <=> L-Glutamate 5-semialdehyde + L-Glutamate (R00667, EC 2.6.1.13). Catalysed by ornithine--oxo-acid transaminase: AB849_000340.
2. L-Glutamate 5-semialdehyde <=> (S)-1-Pyrroline-5-carboxylate. L-Glutamate 5-semialdehyde <=> (S)-1-Pyrroline-5-carboxylate + H2O (R03314). Non-enzymatic.
3. (S)-1-Pyrroline-5-carboxylate <=> L-Proline. L-Proline + NAD+ <=> (S)-1-Pyrroline-5-carboxylate + NADH + H+ (R01248, EC 1.5.1.2). Catalysed by pyrroline-5-carboxylate reductase: proC (AB849_002920). Alternatively: L-Proline + NADP+ <=> (S)-1-Pyrroline-5-carboxylate + NADPH + H+ (R01251, EC 1.5.1.2). Catalysed by pyrroline-5-carboxylate reductase: proC.
4. L-Proline <=> (S)-1-Pyrroline-5-carboxylate. L-Proline + Quinone <=> (S)-1-Pyrroline-5-carboxylate + Hydroquinone (R01253, EC 1.5.5.2). Catalysed by proline dehydrogenase: AB849_007430.

Thiamine salvage pathway, HMP/HET => TMP (module M00899, complete in this genome)
1. 5-(2-Hydroxyethyl)-4-methylthiazole <=> 4-Methyl-5-(2-phosphooxyethyl)thiazole. ATP + 5-(2-Hydroxyethyl)-4-methylthiazole <=> ADP + 4-Methyl-5-(2-phosphooxyethyl)thiazole (R04448, EC 2.7.1.50). Catalysed by hydroxyethylthiazole kinase: AB849_000315.
2. New starting compound: 4-Amino-5-hydroxymethyl-2-methylpyrimidine <=> 4-Amino-2-methyl-5-(phosphooxymethyl)pyrimidine. ATP + 4-Amino-5-hydroxymethyl-2-methylpyrimidine <=> ADP + 4-Amino-2-methyl-5-(phosphooxymethyl)pyrimidine (R03471, EC 2.7.1.49). Catalysed by hydroxymethylpyrimidine/phosphomethylpyrimidine kinase: thiD (AB849_000910).
3. 4-Amino-2-methyl-5-(phosphooxymethyl)pyrimidine <=> 4-Amino-5-hydroxymethyl-2-methylpyrimidine diphosphate. ATP + 4-Amino-2-methyl-5-(phosphooxymethyl)pyrimidine <=> ADP + 4-Amino-5-hydroxymethyl-2-methylpyrimidine diphosphate (R04509, EC 2.7.4.7). Catalysed by hydroxymethylpyrimidine/phosphomethylpyrimidine kinase: thiD.
4. 4-Amino-5-hydroxymethyl-2-methylpyrimidine diphosphate + 4-Methyl-5-(2-phosphooxyethyl)thiazole <=> Thiamin monophosphate. 4-Amino-5-hydroxymethyl-2-methylpyrimidine diphosphate + 4-Methyl-5-(2-phosphooxyethyl)thiazole <=> Diphosphate + Thiamin monophosphate (R03223, EC 2.5.1.3). Catalysed by thiamine-phosphate pyrophosphorylase: AB849_000915.

C10-C20 isoprenoid biosynthesis, bacteria (module M00364, complete in this genome)
1. Dimethylallyl diphosphate + Isopentenyl diphosphate <=> Geranyl diphosphate. Dimethylallyl diphosphate + Isopentenyl diphosphate <=> Diphosphate + Geranyl diphosphate (R01658, EC 2.5.1.1). Catalysed by geranylgeranyl diphosphate synthase, type II: AB849_012505.
2. Geranyl diphosphate + Isopentenyl diphosphate <=> trans,trans-Farnesyl diphosphate. Geranyl diphosphate + Isopentenyl diphosphate <=> Diphosphate + trans,trans-Farnesyl diphosphate (R02003, EC 2.5.1.10). Catalysed by geranylgeranyl diphosphate synthase, type II: AB849_012505.
3. trans,trans-Farnesyl diphosphate + Isopentenyl diphosphate <=> Geranylgeranyl diphosphate. trans,trans-Farnesyl diphosphate + Isopentenyl diphosphate <=> Diphosphate + Geranylgeranyl diphosphate (R02061, EC 2.5.1.29). Catalysed by geranylgeranyl diphosphate synthase, type II: AB849_012505.

Proline biosynthesis, glutamate => proline (module M00015, complete in this genome)
1. L-Glutamate <=> L-Glutamyl 5-phosphate. ATP + L-Glutamate <=> ADP + L-Glutamyl 5-phosphate (R00239, EC 2.7.2.11). Catalysed by glutamate 5-kinase: proB (AB849_010055).
2. L-Glutamyl 5-phosphate <=> L-Glutamate 5-semialdehyde. L-Glutamate 5-semialdehyde + Orthophosphate + NADP+ <=> L-Glutamyl 5-phosphate + NADPH + H+ (R03313, EC 1.2.1.41). Catalysed by glutamate-5-semialdehyde dehydrogenase: AB849_010060.
3. L-Glutamate 5-semialdehyde <=> (S)-1-Pyrroline-5-carboxylate. L-Glutamate 5-semialdehyde <=> (S)-1-Pyrroline-5-carboxylate + H2O (R03314). Non-enzymatic.
4. (S)-1-Pyrroline-5-carboxylate <=> L-Proline. Reaction R01251 (proC), as in step 3 of module M00972.

Pyruvate oxidation, pyruvate => acetyl-CoA (module M00307, complete in this genome)
1. Pyruvate + Thiamin diphosphate => 2-(alpha-Hydroxyethyl)thiamine diphosphate. Pyruvate + Thiamin diphosphate <=> 2-(alpha-Hydroxyethyl)thiamine diphosphate + CO2 (R00014, EC 1.2.4.1, 2.2.1.6). Catalysed by pyruvate dehydrogenase E1 component subunit alpha: pdhA (AB849_006970); pyruvate dehydrogenase E1 component subunit beta: AB849_006975; acetolactate synthase I/II/III large subunit: ilvB; acetolactate synthase I/III small subunit: ilvN.
2. 2-(alpha-Hydroxyethyl)thiamine diphosphate + Enzyme N6-(lipoyl)lysine <=> [Dihydrolipoyllysine-residue acetyltransferase] S-acetyldihydrolipoyllysine + Thiamin diphosphate (R03270, EC 1.2.4.1). Catalysed by pyruvate dehydrogenase E1 component subunit alpha: pdhA; pyruvate dehydrogenase E1 component subunit beta: AB849_006975.
3. [Dihydrolipoyllysine-residue acetyltransferase] S-acetyldihydrolipoyllysine => Acetyl-CoA + Enzyme N6-(dihydrolipoyl)lysine. Acetyl-CoA + Enzyme N6-(dihydrolipoyl)lysine <=> CoA + [Dihydrolipoyllysine-residue acetyltransferase] S-acetyldihydrolipoyllysine (R02569, EC 2.3.1.12). Catalysed by pyruvate dehydrogenase E2 component (dihydrolipoyllysine-residue acetyltransferase): AB849_006980.
Alternative to steps 1-3: Pyruvate <=> Acetyl-CoA. Pyruvate + CoA + NAD+ <=> Acetyl-CoA + CO2 + NADH + H+ (R00209, EC 1.2.1.104). Catalysed by pyruvate dehydrogenase E1 component subunit alpha: pdhA; pyruvate dehydrogenase E1 component subunit beta: AB849_006975; dihydrolipoyl dehydrogenase: lpdA; pyruvate dehydrogenase E2 component (dihydrolipoyllysine-residue acetyltransferase): AB849_006980. Alternatively: 2 Reduced ferredoxin + Acetyl-CoA + CO2 + 2 H+ <=> 2 Oxidized ferredoxin + Pyruvate + CoA (R01196, EC 1.2.7.11). Catalysed by 2-oxoglutarate/2-oxoacid ferredoxin oxidoreductase subunit alpha: AB849_010625; 2-oxoglutarate/2-oxoacid ferredoxin oxidoreductase subunit beta: AB849_010630.
4. Enzyme N6-(dihydrolipoyl)lysine <=> Enzyme N6-(lipoyl)lysine. Reaction R07618 (lpdA), as in step 6 of module M00009.

Phosphatidylethanolamine (PE) biosynthesis, PA => PS => PE (module M00093, complete in this genome)
1. Phosphatidate <=> CDP-diacylglycerol. CTP + Phosphatidate <=> Diphosphate + CDP-diacylglycerol (R01799, EC 2.7.7.41). Catalysed by phosphatidate cytidylyltransferase: AB849_010185.
2. CDP-diacylglycerol <=> Phosphatidylserine. CDP-diacylglycerol + L-Serine <=> CMP + Phosphatidylserine (R01800, EC 2.7.8.8). Catalysed by CDP-diacylglycerol---serine O-phosphatidyltransferase: pssA (AB849_004110).
3. Phosphatidylserine <=> Phosphatidylethanolamine. Phosphatidylserine <=> Phosphatidylethanolamine + CO2 (R02055, EC 4.1.1.65). Catalysed by phosphatidylserine decarboxylase: psd (AB849_008130).

Arginine biosynthesis, ornithine => arginine (module M00844, complete in this genome)
1. Carbamoyl phosphate + L-Ornithine <=> L-Citrulline. Carbamoyl phosphate + L-Ornithine <=> Orthophosphate + L-Citrulline (R01398, EC 2.1.3.3). Catalysed by ornithine carbamoyltransferase: argF (AB849_005710).
2. L-Citrulline + L-Aspartate <=> N-(L-Arginino)succinate. ATP + L-Citrulline + L-Aspartate <=> AMP + Diphosphate + N-(L-Arginino)succinate (R01954, EC 6.3.4.5). Catalysed by argininosuccinate synthase: AB849_005750.
3. N-(L-Arginino)succinate <=> L-Arginine + Fumarate. N-(L-Arginino)succinate <=> Fumarate + L-Arginine (R01086, EC 4.3.2.1). Catalysed by argininosuccinate lyase: argH (AB849_005755).

Lipoic acid biosynthesis, animals and bacteria, octanoyl-ACP => dihydrolipoyl-H => dihydrolipoyl-E2 (module M00883, complete in this genome)
1. Octanoyl-[acp] <=> [Glycine cleavage system H]-N6-octanoyl-L-lysine. Octanoyl-[acp] + Glycine cleavage system H <=> [Glycine cleavage system H]-N6-octanoyl-L-lysine + Acyl-carrier protein (R12428, EC 2.3.1.181). Catalysed by lipoyl(octanoyl) transferase: AB849_012685.
2. [Glycine cleavage system H]-N6-octanoyl-L-lysine <=> Dihydrolipoylprotein. [Glycine cleavage system H]-N6-octanoyl-L-lysine + [Fe-S] cluster scaffold protein carrying a [4Fe-4S]2+ cluster + 2 S-Adenosyl-L-methionine + 2 Reduced [2Fe-2S] ferredoxin + 8 H+ <=> Dihydrolipoylprotein + [Fe-S] cluster scaffold protein + 2 Hydrogen sulfide + 4 Fe2+ + 2 L-Methionine + 2 5'-Deoxyadenosine + 2 Oxidized [2Fe-2S] ferredoxin (R12424, EC 2.8.1.8). Catalysed by lipoyl synthase: lipA (AB849_002330).
3. Dihydrolipoylprotein <=> Enzyme N6-(dihydrolipoyl)lysine. Dihydrolipoylprotein + Lipoyl-carrier protein E2 <=> Glycine cleavage system H + Enzyme N6-(dihydrolipoyl)lysine (R12432, EC 2.3.1.204). Catalysed by lipoyl-[GcvH]:protein N-lipoyltransferase: AB849_004545.

Cysteine biosynthesis, serine => cysteine (module M00021, complete in this genome)
1. L-Serine <=> O-Acetyl-L-serine. L-Serine + Acetyl-CoA <=> O-Acetyl-L-serine + CoA (R00586, EC 2.3.1.30). Catalysed by serine O-acetyltransferase: cysE (AB849_004075).
2. O-Acetyl-L-serine + Hydrogen sulfide <=> L-Cysteine. O-Acetyl-L-serine + Hydrogen sulfide <=> L-Cysteine + Acetate (R00897, EC 2.5.1.47). Catalysed by cysteine synthase: cysK (AB849_004235), cysK (AB849_009370).

beta-Oxidation (module M00087, partly present)
1. Palmitoyl-CoA <=> trans-Hexadec-2-enoyl-CoA. Reaction R01279. No gene is listed for this step.
2. trans-Hexadec-2-enoyl-CoA <=> (S)-3-Hydroxyhexadecanoyl-CoA. (S)-3-Hydroxyhexadecanoyl-CoA <=> trans-Hexadec-2-enoyl-CoA + H2O (R04738, EC 4.2.1.17). Catalysed by enoyl-CoA hydratase: AB849_007140.
3. (S)-3-Hydroxyhexadecanoyl-CoA <=> 3-Oxopalmitoyl-CoA. (S)-3-Hydroxyhexadecanoyl-CoA + NAD+ <=> 3-Oxopalmitoyl-CoA + NADH + H+ (R04737, EC 1.1.1.35). Catalysed by 3-hydroxyacyl-CoA dehydrogenase: AB849_006440.
4. 3-Oxopalmitoyl-CoA <=> Tetradecanoyl-CoA + Acetyl-CoA. Tetradecanoyl-CoA + Acetyl-CoA <=> CoA + 3-Oxopalmitoyl-CoA (R03991, EC 2.3.1.16). Catalysed by acetyl-CoA acyltransferase: AB849_000050, AB849_006445, AB849_011555.
5. Tetradecanoyl-CoA <=> trans-Tetradec-2-enoyl-CoA. Reaction R03990. No gene is listed for this step.
6. trans-Tetradec-2-enoyl-CoA <=> (S)-3-Hydroxytetradecanoyl-CoA. (S)-3-Hydroxytetradecanoyl-CoA <=> trans-Tetradec-2-enoyl-CoA + H2O (R04740, EC 4.2.1.17). Catalysed by enoyl-CoA hydratase: AB849_007140.
7. (S)-3-Hydroxytetradecanoyl-CoA <=> 3-Oxotetradecanoyl-CoA. (S)-3-Hydroxytetradecanoyl-CoA + NAD+ <=> 3-Oxotetradecanoyl-CoA + NADH (R04739, EC 1.1.1.35). Catalysed by 3-hydroxyacyl-CoA dehydrogenase: AB849_006440.
8. 3-Oxotetradecanoyl-CoA <=> Lauroyl-CoA + Acetyl-CoA. Lauroyl-CoA + Acetyl-CoA <=> CoA + 3-Oxotetradecanoyl-CoA (R03858, EC 2.3.1.16). Catalysed by acetyl-CoA acyltransferase: AB849_000050, AB849_006445, AB849_011555.
9. Lauroyl-CoA <=> 2-trans-Dodecenoyl-CoA. Reaction R03857. No gene is listed for this step.
10. 2-trans-Dodecenoyl-CoA <=> (S)-3-Hydroxydodecanoyl-CoA. (S)-3-Hydroxydodecanoyl-CoA <=> 2-trans-Dodecenoyl-CoA + H2O (R04170, EC 4.2.1.17). Catalysed by enoyl-CoA hydratase: AB849_007140.
11. (S)-3-Hydroxydodecanoyl-CoA <=> 3-Oxododecanoyl-CoA. (S)-3-Hydroxydodecanoyl-CoA + NAD+ <=> 3-Oxododecanoyl-CoA + NADH + H+ (R04741, EC 1.1.1.35). Catalysed by 3-hydroxyacyl-CoA dehydrogenase: AB849_006440.
12. 3-Oxododecanoyl-CoA <=> Decanoyl-CoA + Acetyl-CoA. Decanoyl-CoA + Acetyl-CoA <=> CoA + 3-Oxododecanoyl-CoA (R04742, EC 2.3.1.16). Catalysed by acetyl-CoA acyltransferase: AB849_000050, AB849_006445, AB849_011555.
13. Decanoyl-CoA <=> trans-Dec-2-enoyl-CoA. Reaction R04754. No gene is listed for this step.
14. trans-Dec-2-enoyl-CoA <=> (S)-Hydroxydecanoyl-CoA. (S)-Hydroxydecanoyl-CoA <=> trans-Dec-2-enoyl-CoA + H2O (R04744, EC 4.2.1.17). Catalysed by enoyl-CoA hydratase: AB849_007140.
15. (S)-Hydroxydecanoyl-CoA <=> 3-Oxodecanoyl-CoA. (S)-Hydroxydecanoyl-CoA + NAD+ <=> 3-Oxodecanoyl-CoA + NADH + H+ (R04743, EC 1.1.1.35). Catalysed by 3-hydroxyacyl-CoA dehydrogenase: AB849_006440.
16. 3-Oxodecanoyl-CoA <=> Octanoyl-CoA + Acetyl-CoA. Octanoyl-CoA + Acetyl-CoA <=> CoA + 3-Oxodecanoyl-CoA (R03778, EC 2.3.1.16). Catalysed by acetyl-CoA acyltransferase: AB849_000050, AB849_006445, AB849_011555.
17. Octanoyl-CoA <=> trans-Oct-2-enoyl-CoA. Reaction R03777. No gene is listed for this step.
18. trans-Oct-2-enoyl-CoA <=> (S)-3-Hydroxyoctanoyl-CoA. (S)-3-Hydroxyoctanoyl-CoA <=> trans-Oct-2-enoyl-CoA + H2O (R04746, EC 4.2.1.17). Catalysed by enoyl-CoA hydratase: AB849_007140.
19. (S)-3-Hydroxyoctanoyl-CoA <=> 3-Oxooctanoyl-CoA. (S)-3-Hydroxyoctanoyl-CoA + NAD+ <=> 3-Oxooctanoyl-CoA + NADH + H+ (R04745, EC 1.1.1.35). Catalysed by 3-hydroxyacyl-CoA dehydrogenase: AB849_006440.
20. 3-Oxooctanoyl-CoA <=> Hexanoyl-CoA + Acetyl-CoA. Hexanoyl-CoA + Acetyl-CoA <=> CoA + 3-Oxooctanoyl-CoA (R04747, EC 2.3.1.16). Catalysed by acetyl-CoA acyltransferase: AB849_000050, AB849_006445, AB849_011555.
21. Hexanoyl-CoA <=> trans-Hex-2-enoyl-CoA. Hexanoyl-CoA + FAD <=> trans-Hex-2-enoyl-CoA + FADH2 (R04751, EC 1.3.8.1). Catalysed by butyryl-CoA dehydrogenase: AB849_005190.
22. trans-Hex-2-enoyl-CoA <=> (S)-Hydroxyhexanoyl-CoA. (S)-Hydroxyhexanoyl-CoA <=> trans-Hex-2-enoyl-CoA + H2O (R04749, EC 4.2.1.17). Catalysed by enoyl-CoA hydratase: AB849_007140.
23. (S)-Hydroxyhexanoyl-CoA <=> 3-Oxohexanoyl-CoA. (S)-Hydroxyhexanoyl-CoA + NAD+ <=> 3-Oxohexanoyl-CoA + NADH + H+ (R04748, EC 1.1.1.35). Catalysed by 3-hydroxyacyl-CoA dehydrogenase: AB849_006440.
24. 3-Oxohexanoyl-CoA <=> Butanoyl-CoA + Acetyl-CoA. Acetyl-CoA + Butanoyl-CoA <=> CoA + 3-Oxohexanoyl-CoA (R01177, EC 2.3.1.16, 2.3.1.9). Catalysed by acetyl-CoA C-acetyltransferase: AB849_005175; acetyl-CoA acyltransferase: AB849_000050, AB849_006445, AB849_011555.
25. Butanoyl-CoA <=> Crotonoyl-CoA. Butanoyl-CoA + FAD <=> FADH2 + Crotonoyl-CoA (R01175, EC 1.3.8.1). Catalysed by butyryl-CoA dehydrogenase: AB849_005190.
26. Crotonoyl-CoA <=> (S)-3-Hydroxybutanoyl-CoA. (S)-3-Hydroxybutanoyl-CoA <=> Crotonoyl-CoA + H2O (R03026, EC 4.2.1.150, 4.2.1.17). Catalysed by enoyl-CoA hydratase: AB849_007140; short-chain-enoyl-CoA hydratase: AB849_005675, AB849_009420.
27. (S)-3-Hydroxybutanoyl-CoA <=> Acetoacetyl-CoA. (S)-3-Hydroxybutanoyl-CoA + NAD+ <=> Acetoacetyl-CoA + NADH + H+ (R01975, EC 1.1.1.35). Catalysed by 3-hydroxyacyl-CoA dehydrogenase: AB849_006440.
28. Acetoacetyl-CoA <=> Acetyl-CoA. 2 Acetyl-CoA <=> CoA + Acetoacetyl-CoA (R00238, EC 2.3.1.16, 2.3.1.9). Catalysed by acetyl-CoA C-acetyltransferase: AB849_005175; acetyl-CoA acyltransferase: AB849_000050, AB849_006445, AB849_011555.
